Fatty Acid Degradation in Bacteroides sp. CAG:875 & sp. 2789STDY5834845 (metagenomic species pangenome msp_0101)
Subsystem of Gut microbiome atlas model msp_0101, a genome-scale metabolic model of Bacteroides sp. CAG:875 & sp. 2789STDY5834845 (metagenomic species pangenome msp_0101). It holds 10 reactions.
The model file names no subsystems; reactions are grouped by the subsystem or pathway that their identifiers have in BiGG, VMH, KEGG or MetaCyc, so a group may be only a fragment of its pathway.

- FADH2 + (2E)-Hexadecenoyl-CoA → FAD + Palmitoyl-CoA in the cytosol. Palmitoyl-CoA:oxygen 2-oxidoreductase (EC 1.3.3.6, 1.3.99.3, 1.3.99.13, 1.3.99.-), no gene assigned.
- (S)-3-Hydroxybutyryl-CoA ⇌ H2O + Crotonyl-CoA in the cytosol. (S)-3-Hydroxybutanoyl-CoA hydro-lyase (EC 4.2.1.17), no gene assigned.
- Crotonyl-CoA + FADH2 → FAD + Butyryl-CoA in the cytosol. Butanoyl-CoA:oxygen 2-oxidoreductase (EC 1.3.3.6, 1.3.99.2, 1.3.99.3, 1.3.99.-), no gene assigned.
- FADH2 + (2E)-Octenoyl-CoA → FAD + Octanoyl-CoA in the cytosol. Octanoyl-CoA:oxygen 2-oxidoreductase (EC 1.3.3.6, 1.3.99.3, 1.3.99.13, 1.3.99.-), no gene assigned.
- FADH2 + (2E)-Dodecenoyl-CoA → FAD + Lauroyl-CoA in the cytosol. Lauroyl-CoA:(acceptor) 2,3-oxidoreductase (EC 1.3.3.6, 1.3.99.3, 1.3.99.13, 1.3.99.-), no gene assigned.
- FADH2 + (2E)-Tetradecenoyl-CoA → FAD + Myristoyl-CoA in the cytosol. Tetradecanoyl-CoA:(acceptor) 2,3-oxidoreductase (EC 1.3.3.6, 1.3.99.3, 1.3.99.13, 1.3.99.-), no gene assigned.
- FADH2 + (2E)-Hexenoyl-CoA → FAD + Hexanoyl-CoA in the cytosol. Hexanoyl-CoA:(acceptor) 2,3-oxidoreductase (EC 1.3.3.6, 1.3.99.2, 1.3.99.3, 1.3.99.13, 1.3.99.-), no gene assigned.
- FADH2 + (2E)-Decenoyl-CoA → FAD + Decanoyl-CoA in the cytosol. Decanoyl-CoA:(acceptor) 2,3-oxidoreductase (EC 1.3.3.6, 1.3.99.3, 1.3.99.13, 1.3.99.-), no gene assigned.
- NADH + H+ + RCHO → NAD + 1-Alcohol in the cytosol. primary_alcohol:NAD+ oxidoreductase (EC 1.1.1.1, 1.1.1.71), no gene assigned.
- NAD + Reduced rubredoxin ⇌ NADH + H+ + Oxidized rubredoxin in the cytosol. Rubredoxin:NAD+ oxidoreductase (EC 1.18.1.1, 1.18.1.4), no gene assigned.